Omega-3 fatty acid metabolism in Homo sapiens
Subsystem of ecModel_batch (SysBioChalmers/EnzymeConstrained_humanModels), a genome-scale metabolic model of Homo sapiens. It holds 179 reactions and 37 genes.

1. Prostaglandin-Endoperoxide Synthase (HMR_2581), EC 1.14.99.1
   EPA + H+ + NADPH + 2 O2 => H2O + NADP+ + PGH3  (cytosol)
   Genes: TBCB

2. (arm) (arm_HMR_2583)
   PGH3 => pmet_HMR_2583  (cytosol)
   Genes: PTGES3 or PTGES2 or PTGES

3. (No1) (HMR_2583No1)
   pmet_HMR_2583 [cytosol] + 3.7037e-06 prot_Q15185 [extracellular] => prostaglandin E3 [cytosol]
   Genes: PTGES3

4. (reversible) (arm) (arm_HMR_2583_REV)
   prostaglandin E3 => pmet_HMR_2583_REV  (cytosol)
   Genes: PTGES3 or PTGES2 or PTGES

5. (reversible) (No1) (HMR_2583_REVNo1)
   3.7037e-06 prot_Q15185 [extracellular] + pmet_HMR_2583_REV [cytosol] => PGH3 [cytosol]
   Genes: PTGES3

6. (reversible) (No2) (HMR_2583_REVNo2)
   3.7037e-06 prot_Q9H7Z7 [extracellular] + pmet_HMR_2583_REV [cytosol] => PGH3 [cytosol]
   Genes: PTGES2

7. (reversible) (No3) (HMR_2583_REVNo3)
   3.7037e-06 prot_O14684 [extracellular] + pmet_HMR_2583_REV [cytosol] => PGH3 [cytosol]
   Genes: PTGES

8. (No2) (HMR_2583No2)
   pmet_HMR_2583 [cytosol] + 3.7037e-06 prot_Q9H7Z7 [extracellular] => prostaglandin E3 [cytosol]
   Genes: PTGES2

9. (No3) (HMR_2583No3)
   pmet_HMR_2583 [cytosol] + 3.7037e-06 prot_O14684 [extracellular] => prostaglandin E3 [cytosol]
   Genes: PTGES

10. HMR_2582, EC 1.14.99.1
   EPA + H+ + NADPH + 2 O2 => H2O + NADP+ + PGH3  (nucleus)
   Genes: TBCB

11. (arm) (arm_HMR_2584)
   PGH3 => pmet_HMR_2584  (nucleus)
   Genes: PTGES3 or PTGES2 or PTGES

12. (No1) (HMR_2584No1)
   3.7037e-06 prot_Q15185 [extracellular] + pmet_HMR_2584 [nucleus] => prostaglandin E3 [nucleus]
   Genes: PTGES3

13. (reversible) (arm) (arm_HMR_2584_REV)
   prostaglandin E3 => pmet_HMR_2584_REV  (nucleus)
   Genes: PTGES3 or PTGES2 or PTGES

14. (reversible) (No1) (HMR_2584_REVNo1)
   3.7037e-06 prot_Q15185 [extracellular] + pmet_HMR_2584_REV [nucleus] => PGH3 [nucleus]
   Genes: PTGES3

15. (reversible) (No2) (HMR_2584_REVNo2)
   3.7037e-06 prot_Q9H7Z7 [extracellular] + pmet_HMR_2584_REV [nucleus] => PGH3 [nucleus]
   Genes: PTGES2

16. (reversible) (No3) (HMR_2584_REVNo3)
   3.7037e-06 prot_O14684 [extracellular] + pmet_HMR_2584_REV [nucleus] => PGH3 [nucleus]
   Genes: PTGES

17. (No2) (HMR_2584No2)
   3.7037e-06 prot_Q9H7Z7 [extracellular] + pmet_HMR_2584 [nucleus] => prostaglandin E3 [nucleus]
   Genes: PTGES2

18. (No3) (HMR_2584No3)
   3.7037e-06 prot_O14684 [extracellular] + pmet_HMR_2584 [nucleus] => prostaglandin E3 [nucleus]
   Genes: PTGES

19. (arm) (arm_HMR_2472)
   H+ + linolenoyl-CoA + NADPH + O2 => pmet_HMR_2472  (cytosol)
   Genes: FADS2 or FADS1 or FADS3

20. (No1) (HMR_2472No1)
   0.0073409 prot_O95864 [extracellular] + pmet_HMR_2472 [cytosol] => (6Z,9Z,12Z,15Z)-octadecatetraenoyl-CoA [cytosol] + 2 H2O [cytosol] + NADP+ [cytosol]
   Genes: FADS2

21. (arm) (arm_HMR_2475)
   (6Z,9Z,12Z,15Z)-octadecatetraenoyl-CoA + H+ + malonyl-CoA => pmet_HMR_2475  (cytosol)
   Genes: ELOVL5 or ELOVL1 or ELOVL7 or ELOVL6 or ELOVL2

22. (No1) (HMR_2475No1)
   0.00010288 prot_Q9NYP7 [extracellular] + pmet_HMR_2475 [cytosol] => 3-keto-eicosa-8,11,14,17-all-cis-tetraenoyl-CoA [cytosol] + CO2 [cytosol] + CoA [cytosol]
   Genes: ELOVL5

23. (No1) (HMR_2478No1)
   3-keto-eicosa-8,11,14,17-all-cis-tetraenoyl-CoA [cytosol] + H+ [cytosol] + NADPH [cytosol] + 4.7893e-05 prot_Q53GQ0 [extracellular] => 3(S)-hydroxy-all-cis-8,11,14,17-eicosatetraenoyl-CoA [cytosol] + NADP+ [cytosol]
   Genes: HSD17B12

24. (arm) (arm_HMR_2480)
   3(S)-hydroxy-all-cis-8,11,14,17-eicosatetraenoyl-CoA => pmet_HMR_2480  (cytosol)
   Genes: HACD3 or HIGD2A or HACD1 or HACD2

25. (No1) (HMR_2480No1)
   6.6138e-11 prot_Q9P035 [extracellular] + pmet_HMR_2480 [cytosol] => eicosa-(2E,8Z,11Z,14Z,17Z)-pentaenoyl-CoA [cytosol] + H2O [cytosol]
   Genes: HACD3

26. (No1) (HMR_2482No1)
   eicosa-(2E,8Z,11Z,14Z,17Z)-pentaenoyl-CoA [cytosol] + H+ [cytosol] + NADPH [cytosol] + 0.0016244 prot_Q9NZ01 [extracellular] => (8Z,11Z,14Z,17Z)-eicosatetraenoyl-CoA [cytosol] + NADP+ [cytosol]
   Genes: TECR

27. (arm) (arm_HMR_2484)
   (8Z,11Z,14Z,17Z)-eicosatetraenoyl-CoA + H+ + NADPH + O2 => pmet_HMR_2484  (cytosol)
   Genes: FADS2 or FADS1 or FADS3

28. (No1) (HMR_2484No1)
   0.0073409 prot_O95864 [extracellular] + pmet_HMR_2484 [cytosol] => (5Z,8Z,11Z,14Z,17Z)-eicosapentaenoyl-CoA [cytosol] + 2 H2O [cytosol] + NADP+ [cytosol]
   Genes: FADS2

29. (arm) (arm_HMR_2486)
   (5Z,8Z,11Z,14Z,17Z)-eicosapentaenoyl-CoA + H+ + malonyl-CoA => pmet_HMR_2486  (cytosol)
   Genes: ELOVL5 or ELOVL1 or ELOVL7 or ELOVL6 or ELOVL2

30. (No1) (HMR_2486No1)
   0.00010288 prot_Q9NYP7 [extracellular] + pmet_HMR_2486 [cytosol] => 3-oxo-docosa-7,10,13,16,19-all-cis-pentaenoyl-CoA [cytosol] + CO2 [cytosol] + CoA [cytosol]
   Genes: ELOVL5

31. (No1) (HMR_2489No1)
   3-oxo-docosa-7,10,13,16,19-all-cis-pentaenoyl-CoA [cytosol] + H+ [cytosol] + NADPH [cytosol] + 4.7893e-05 prot_Q53GQ0 [extracellular] => 3(S)-hydroxy-docosa-7,10,13,16,19-all-cis-pentaenoyl-CoA [cytosol] + NADP+ [cytosol]
   Genes: HSD17B12

32. (arm) (arm_HMR_2491)
   3(S)-hydroxy-docosa-7,10,13,16,19-all-cis-pentaenoyl-CoA => pmet_HMR_2491  (cytosol)
   Genes: HACD3 or HIGD2A or HACD1 or HACD2

33. (No1) (HMR_2491No1)
   6.6138e-11 prot_Q9P035 [extracellular] + pmet_HMR_2491 [cytosol] => 2-trans-7,10,13,16,19-all-cis-docosahexaenoyl-CoA [cytosol] + H2O [cytosol]
   Genes: HACD3

34. (No1) (HMR_2493No1)
   2-trans-7,10,13,16,19-all-cis-docosahexaenoyl-CoA [cytosol] + H+ [cytosol] + NADPH [cytosol] + 0.0016244 prot_Q9NZ01 [extracellular] => (7Z,10Z,13Z,16Z,19Z)-docosapentaenoyl-CoA [cytosol] + NADP+ [cytosol]
   Genes: TECR

35. (arm) (arm_HMR_2497)
   (7Z,10Z,13Z,16Z,19Z)-docosapentaenoyl-CoA + H+ + malonyl-CoA => pmet_HMR_2497  (cytosol)
   Genes: ELOVL5 or ELOVL1 or ELOVL7 or ELOVL6 or ELOVL2

36. (No1) (HMR_2497No1)
   0.00010288 prot_Q9NYP7 [extracellular] + pmet_HMR_2497 [cytosol] => 3-oxo-tetracosa-9,12,15,18,21-all-cis-pentaenoyl-CoA [cytosol] + CO2 [cytosol] + CoA [cytosol]
   Genes: ELOVL5

37. (No1) (HMR_2499No1)
   3-oxo-tetracosa-9,12,15,18,21-all-cis-pentaenoyl-CoA [cytosol] + H+ [cytosol] + NADPH [cytosol] + 4.7893e-05 prot_Q53GQ0 [extracellular] => 3(S)-hydroxy-tetracosa-9,12,15,18,21-all-cis-pentaenoyl-CoA [cytosol] + NADP+ [cytosol]
   Genes: HSD17B12

38. (arm) (arm_HMR_2501)
   3(S)-hydroxy-tetracosa-9,12,15,18,21-all-cis-pentaenoyl-CoA => pmet_HMR_2501  (cytosol)
   Genes: HACD3 or HIGD2A or HACD1 or HACD2

39. (No1) (HMR_2501No1)
   6.6138e-11 prot_Q9P035 [extracellular] + pmet_HMR_2501 [cytosol] => 2-trans-9,12,15,18,21-all-cis-tetracosahexaenoyl-CoA [cytosol] + H2O [cytosol]
   Genes: HACD3

40. (No1) (HMR_2503No1)
   2-trans-9,12,15,18,21-all-cis-tetracosahexaenoyl-CoA [cytosol] + H+ [cytosol] + NADPH [cytosol] + 0.0016244 prot_Q9NZ01 [extracellular] => (9Z,12Z,15Z,18Z,21Z)-tetracosapentaenoyl-CoA [cytosol] + NADP+ [cytosol]
   Genes: TECR

41. (arm) (arm_HMR_2505)
   (9Z,12Z,15Z,18Z,21Z)-tetracosapentaenoyl-CoA + H+ + NADH + O2 => pmet_HMR_2505  (cytosol)
   Genes: FADS2 or FADS1 or FADS3

42. (No1) (HMR_2505No1)
   0.0073409 prot_O95864 [extracellular] + pmet_HMR_2505 [cytosol] => (6Z,9Z,12Z,15Z,18Z,21Z)-tetracosahexaenoyl-CoA [cytosol] + 2 H2O [cytosol] + NAD+ [cytosol]
   Genes: FADS2

43. (No2) (HMR_2505No2)
   0.00079365 prot_O60427 [extracellular] + pmet_HMR_2505 [cytosol] => (6Z,9Z,12Z,15Z,18Z,21Z)-tetracosahexaenoyl-CoA [cytosol] + 2 H2O [cytosol] + NAD+ [cytosol]
   Genes: FADS1

44. (No3) (HMR_2505No3)
   0.00079365 prot_Q9Y5Q0 [extracellular] + pmet_HMR_2505 [cytosol] => (6Z,9Z,12Z,15Z,18Z,21Z)-tetracosahexaenoyl-CoA [cytosol] + 2 H2O [cytosol] + NAD+ [cytosol]
   Genes: FADS3

45. (No2) (HMR_2501No2)
   6.6138e-11 prot_Q9BW72 [extracellular] + pmet_HMR_2501 [cytosol] => 2-trans-9,12,15,18,21-all-cis-tetracosahexaenoyl-CoA [cytosol] + H2O [cytosol]
   Genes: HIGD2A

46. (No3) (HMR_2501No3)
   6.6138e-11 prot_B0YJ81 [extracellular] + pmet_HMR_2501 [cytosol] => 2-trans-9,12,15,18,21-all-cis-tetracosahexaenoyl-CoA [cytosol] + H2O [cytosol]
   Genes: HACD1

47. (No4) (HMR_2501No4)
   6.6138e-11 prot_Q6Y1H2 [extracellular] + pmet_HMR_2501 [cytosol] => 2-trans-9,12,15,18,21-all-cis-tetracosahexaenoyl-CoA [cytosol] + H2O [cytosol]
   Genes: HACD2

48. (No2) (HMR_2497No2)
   0.00010288 prot_Q9BW60 [extracellular] + pmet_HMR_2497 [cytosol] => 3-oxo-tetracosa-9,12,15,18,21-all-cis-pentaenoyl-CoA [cytosol] + CO2 [cytosol] + CoA [cytosol]
   Genes: ELOVL1

49. (No3) (HMR_2497No3)
   0.00010288 prot_A1L3X0 [extracellular] + pmet_HMR_2497 [cytosol] => 3-oxo-tetracosa-9,12,15,18,21-all-cis-pentaenoyl-CoA [cytosol] + CO2 [cytosol] + CoA [cytosol]
   Genes: ELOVL7

50. (No4) (HMR_2497No4)
   0.00010288 prot_Q9H5J4 [extracellular] + pmet_HMR_2497 [cytosol] => 3-oxo-tetracosa-9,12,15,18,21-all-cis-pentaenoyl-CoA [cytosol] + CO2 [cytosol] + CoA [cytosol]
   Genes: ELOVL6

51. (No5) (HMR_2497No5)
   0.00010288 prot_Q9NXB9 [extracellular] + pmet_HMR_2497 [cytosol] => 3-oxo-tetracosa-9,12,15,18,21-all-cis-pentaenoyl-CoA [cytosol] + CO2 [cytosol] + CoA [cytosol]
   Genes: ELOVL2

52. (No2) (HMR_2491No2)
   6.6138e-11 prot_Q9BW72 [extracellular] + pmet_HMR_2491 [cytosol] => 2-trans-7,10,13,16,19-all-cis-docosahexaenoyl-CoA [cytosol] + H2O [cytosol]
   Genes: HIGD2A

53. (No3) (HMR_2491No3)
   6.6138e-11 prot_B0YJ81 [extracellular] + pmet_HMR_2491 [cytosol] => 2-trans-7,10,13,16,19-all-cis-docosahexaenoyl-CoA [cytosol] + H2O [cytosol]
   Genes: HACD1

54. (No4) (HMR_2491No4)
   6.6138e-11 prot_Q6Y1H2 [extracellular] + pmet_HMR_2491 [cytosol] => 2-trans-7,10,13,16,19-all-cis-docosahexaenoyl-CoA [cytosol] + H2O [cytosol]
   Genes: HACD2

55. (No2) (HMR_2486No2)
   0.00010288 prot_Q9BW60 [extracellular] + pmet_HMR_2486 [cytosol] => 3-oxo-docosa-7,10,13,16,19-all-cis-pentaenoyl-CoA [cytosol] + CO2 [cytosol] + CoA [cytosol]
   Genes: ELOVL1

56. (No3) (HMR_2486No3)
   0.00010288 prot_A1L3X0 [extracellular] + pmet_HMR_2486 [cytosol] => 3-oxo-docosa-7,10,13,16,19-all-cis-pentaenoyl-CoA [cytosol] + CO2 [cytosol] + CoA [cytosol]
   Genes: ELOVL7

57. (No4) (HMR_2486No4)
   0.00010288 prot_Q9H5J4 [extracellular] + pmet_HMR_2486 [cytosol] => 3-oxo-docosa-7,10,13,16,19-all-cis-pentaenoyl-CoA [cytosol] + CO2 [cytosol] + CoA [cytosol]
   Genes: ELOVL6

58. (No5) (HMR_2486No5)
   0.00010288 prot_Q9NXB9 [extracellular] + pmet_HMR_2486 [cytosol] => 3-oxo-docosa-7,10,13,16,19-all-cis-pentaenoyl-CoA [cytosol] + CO2 [cytosol] + CoA [cytosol]
   Genes: ELOVL2

59. (No2) (HMR_2484No2)
   0.00079365 prot_O60427 [extracellular] + pmet_HMR_2484 [cytosol] => (5Z,8Z,11Z,14Z,17Z)-eicosapentaenoyl-CoA [cytosol] + 2 H2O [cytosol] + NADP+ [cytosol]
   Genes: FADS1

60. (No3) (HMR_2484No3)
   0.00079365 prot_Q9Y5Q0 [extracellular] + pmet_HMR_2484 [cytosol] => (5Z,8Z,11Z,14Z,17Z)-eicosapentaenoyl-CoA [cytosol] + 2 H2O [cytosol] + NADP+ [cytosol]
   Genes: FADS3

61. (arm) (arm_HMR_2515)
   (8Z,11Z,14Z,17Z)-eicosatetraenoyl-CoA + H+ + malonyl-CoA => pmet_HMR_2515  (cytosol)
   Genes: ELOVL5 or ELOVL1 or ELOVL7 or ELOVL6 or ELOVL2

62. (No1) (HMR_2515No1)
   0.00010288 prot_Q9NYP7 [extracellular] + pmet_HMR_2515 [cytosol] => 3-oxo-docosa-10,13,16,19-all-cis-tetraenoyl-CoA [cytosol] + CO2 [cytosol] + CoA [cytosol]
   Genes: ELOVL5

63. (No1) (HMR_2516No1)
   3-oxo-docosa-10,13,16,19-all-cis-tetraenoyl-CoA [cytosol] + H+ [cytosol] + NADPH [cytosol] + 4.7893e-05 prot_Q53GQ0 [extracellular] => 3(S)-hydroxy-docosa-10,13,16,19-all-cis-tetraenoyl-CoA [cytosol] + NADP+ [cytosol]
   Genes: HSD17B12

64. (arm) (arm_HMR_2518)
   3(S)-hydroxy-docosa-10,13,16,19-all-cis-tetraenoyl-CoA => pmet_HMR_2518  (cytosol)
   Genes: HACD3 or HIGD2A or HACD1 or HACD2

65. (No1) (HMR_2518No1)
   6.6138e-11 prot_Q9P035 [extracellular] + pmet_HMR_2518 [cytosol] => H2O [cytosol] + trans,cis,cis,cis,cis-2,10,13,16,19-docosapentaenoyl-CoA [cytosol]
   Genes: HACD3

66. (No1) (HMR_2520No1)
   H+ [cytosol] + NADPH [cytosol] + trans,cis,cis,cis,cis-2,10,13,16,19-docosapentaenoyl-CoA [cytosol] + 0.0016244 prot_Q9NZ01 [extracellular] => 10,13,16,19-docosatetraenoyl-CoA [cytosol] + NADP+ [cytosol]
   Genes: TECR

67. (arm) (arm_HMR_2522)
   10,13,16,19-docosatetraenoyl-CoA + H+ + malonyl-CoA => pmet_HMR_2522  (cytosol)
   Genes: ELOVL5 or ELOVL1 or ELOVL7 or ELOVL6 or ELOVL2

68. (No1) (HMR_2522No1)
   0.00010288 prot_Q9NYP7 [extracellular] + pmet_HMR_2522 [cytosol] => 3-oxo-tetracosa-12,15,18,21-all-cis-tetraenoyl-CoA [cytosol] + CO2 [cytosol] + CoA [cytosol]
   Genes: ELOVL5

69. (No1) (HMR_2524No1)
   3-oxo-tetracosa-12,15,18,21-all-cis-tetraenoyl-CoA [cytosol] + H+ [cytosol] + NADPH [cytosol] + 4.7893e-05 prot_Q53GQ0 [extracellular] => 3(S)-hydroxy-tetracosa-12,15,18,21-all-cis-tetraenoyl-CoA [cytosol] + NADP+ [cytosol]
   Genes: HSD17B12

70. (arm) (arm_HMR_2526)
   3(S)-hydroxy-tetracosa-12,15,18,21-all-cis-tetraenoyl-CoA => pmet_HMR_2526  (cytosol)
   Genes: HACD3 or HIGD2A or HACD1 or HACD2

71. (No1) (HMR_2526No1)
   6.6138e-11 prot_Q9P035 [extracellular] + pmet_HMR_2526 [cytosol] => H2O [cytosol] + trans,cis,cis,cis,cis-2,12,15,18,21-tetracosapentaenoyl-CoA [cytosol]
   Genes: HACD3

72. (No1) (HMR_2528No1)
   H+ [cytosol] + NADPH [cytosol] + trans,cis,cis,cis,cis-2,12,15,18,21-tetracosapentaenoyl-CoA [cytosol] + 0.0016244 prot_Q9NZ01 [extracellular] => 12,15,18,21-tetracosatetraenoyl-CoA [cytosol] + NADP+ [cytosol]
   Genes: TECR

73. (No2) (HMR_2526No2)
   6.6138e-11 prot_Q9BW72 [extracellular] + pmet_HMR_2526 [cytosol] => H2O [cytosol] + trans,cis,cis,cis,cis-2,12,15,18,21-tetracosapentaenoyl-CoA [cytosol]
   Genes: HIGD2A

74. (No3) (HMR_2526No3)
   6.6138e-11 prot_B0YJ81 [extracellular] + pmet_HMR_2526 [cytosol] => H2O [cytosol] + trans,cis,cis,cis,cis-2,12,15,18,21-tetracosapentaenoyl-CoA [cytosol]
   Genes: HACD1

75. (No4) (HMR_2526No4)
   6.6138e-11 prot_Q6Y1H2 [extracellular] + pmet_HMR_2526 [cytosol] => H2O [cytosol] + trans,cis,cis,cis,cis-2,12,15,18,21-tetracosapentaenoyl-CoA [cytosol]
   Genes: HACD2

76. (No2) (HMR_2522No2)
   0.00010288 prot_Q9BW60 [extracellular] + pmet_HMR_2522 [cytosol] => 3-oxo-tetracosa-12,15,18,21-all-cis-tetraenoyl-CoA [cytosol] + CO2 [cytosol] + CoA [cytosol]
   Genes: ELOVL1

77. (No3) (HMR_2522No3)
   0.00010288 prot_A1L3X0 [extracellular] + pmet_HMR_2522 [cytosol] => 3-oxo-tetracosa-12,15,18,21-all-cis-tetraenoyl-CoA [cytosol] + CO2 [cytosol] + CoA [cytosol]
   Genes: ELOVL7

78. (No4) (HMR_2522No4)
   0.00010288 prot_Q9H5J4 [extracellular] + pmet_HMR_2522 [cytosol] => 3-oxo-tetracosa-12,15,18,21-all-cis-tetraenoyl-CoA [cytosol] + CO2 [cytosol] + CoA [cytosol]
   Genes: ELOVL6

79. (No5) (HMR_2522No5)
   0.00010288 prot_Q9NXB9 [extracellular] + pmet_HMR_2522 [cytosol] => 3-oxo-tetracosa-12,15,18,21-all-cis-tetraenoyl-CoA [cytosol] + CO2 [cytosol] + CoA [cytosol]
   Genes: ELOVL2

80. (No2) (HMR_2518No2)
   6.6138e-11 prot_Q9BW72 [extracellular] + pmet_HMR_2518 [cytosol] => H2O [cytosol] + trans,cis,cis,cis,cis-2,10,13,16,19-docosapentaenoyl-CoA [cytosol]
   Genes: HIGD2A

81. (No3) (HMR_2518No3)
   6.6138e-11 prot_B0YJ81 [extracellular] + pmet_HMR_2518 [cytosol] => H2O [cytosol] + trans,cis,cis,cis,cis-2,10,13,16,19-docosapentaenoyl-CoA [cytosol]
   Genes: HACD1

82. (No4) (HMR_2518No4)
   6.6138e-11 prot_Q6Y1H2 [extracellular] + pmet_HMR_2518 [cytosol] => H2O [cytosol] + trans,cis,cis,cis,cis-2,10,13,16,19-docosapentaenoyl-CoA [cytosol]
   Genes: HACD2

83. (No2) (HMR_2515No2)
   0.00010288 prot_Q9BW60 [extracellular] + pmet_HMR_2515 [cytosol] => 3-oxo-docosa-10,13,16,19-all-cis-tetraenoyl-CoA [cytosol] + CO2 [cytosol] + CoA [cytosol]
   Genes: ELOVL1

84. (No3) (HMR_2515No3)
   0.00010288 prot_A1L3X0 [extracellular] + pmet_HMR_2515 [cytosol] => 3-oxo-docosa-10,13,16,19-all-cis-tetraenoyl-CoA [cytosol] + CO2 [cytosol] + CoA [cytosol]
   Genes: ELOVL7

85. (No4) (HMR_2515No4)
   0.00010288 prot_Q9H5J4 [extracellular] + pmet_HMR_2515 [cytosol] => 3-oxo-docosa-10,13,16,19-all-cis-tetraenoyl-CoA [cytosol] + CO2 [cytosol] + CoA [cytosol]
   Genes: ELOVL6

86. (No5) (HMR_2515No5)
   0.00010288 prot_Q9NXB9 [extracellular] + pmet_HMR_2515 [cytosol] => 3-oxo-docosa-10,13,16,19-all-cis-tetraenoyl-CoA [cytosol] + CO2 [cytosol] + CoA [cytosol]
   Genes: ELOVL2

87. (No2) (HMR_2480No2)
   6.6138e-11 prot_Q9BW72 [extracellular] + pmet_HMR_2480 [cytosol] => eicosa-(2E,8Z,11Z,14Z,17Z)-pentaenoyl-CoA [cytosol] + H2O [cytosol]
   Genes: HIGD2A

88. (No3) (HMR_2480No3)
   6.6138e-11 prot_B0YJ81 [extracellular] + pmet_HMR_2480 [cytosol] => eicosa-(2E,8Z,11Z,14Z,17Z)-pentaenoyl-CoA [cytosol] + H2O [cytosol]
   Genes: HACD1

89. (No4) (HMR_2480No4)
   6.6138e-11 prot_Q6Y1H2 [extracellular] + pmet_HMR_2480 [cytosol] => eicosa-(2E,8Z,11Z,14Z,17Z)-pentaenoyl-CoA [cytosol] + H2O [cytosol]
   Genes: HACD2

90. (No2) (HMR_2475No2)
   0.00010288 prot_Q9BW60 [extracellular] + pmet_HMR_2475 [cytosol] => 3-keto-eicosa-8,11,14,17-all-cis-tetraenoyl-CoA [cytosol] + CO2 [cytosol] + CoA [cytosol]
   Genes: ELOVL1

91. (No3) (HMR_2475No3)
   0.00010288 prot_A1L3X0 [extracellular] + pmet_HMR_2475 [cytosol] => 3-keto-eicosa-8,11,14,17-all-cis-tetraenoyl-CoA [cytosol] + CO2 [cytosol] + CoA [cytosol]
   Genes: ELOVL7

92. (No4) (HMR_2475No4)
   0.00010288 prot_Q9H5J4 [extracellular] + pmet_HMR_2475 [cytosol] => 3-keto-eicosa-8,11,14,17-all-cis-tetraenoyl-CoA [cytosol] + CO2 [cytosol] + CoA [cytosol]
   Genes: ELOVL6

93. (No5) (HMR_2475No5)
   0.00010288 prot_Q9NXB9 [extracellular] + pmet_HMR_2475 [cytosol] => 3-keto-eicosa-8,11,14,17-all-cis-tetraenoyl-CoA [cytosol] + CO2 [cytosol] + CoA [cytosol]
   Genes: ELOVL2

94. (No2) (HMR_2472No2)
   0.00079365 prot_O60427 [extracellular] + pmet_HMR_2472 [cytosol] => (6Z,9Z,12Z,15Z)-octadecatetraenoyl-CoA [cytosol] + 2 H2O [cytosol] + NADP+ [cytosol]
   Genes: FADS1

95. (No3) (HMR_2472No3)
   0.00079365 prot_Q9Y5Q0 [extracellular] + pmet_HMR_2472 [cytosol] => (6Z,9Z,12Z,15Z)-octadecatetraenoyl-CoA [cytosol] + 2 H2O [cytosol] + NADP+ [cytosol]
   Genes: FADS3

96. (arm) (arm_HMR_2510)
   (6Z,9Z,12Z,15Z,18Z,21Z)-tetracosahexaenoyl-CoA + O2 => pmet_HMR_2510  (peroxisome)
   Genes: ACOX3 or ACOX1

97. (No1) (HMR_2510No1)
   12.8601 prot_O15254 [extracellular] + pmet_HMR_2510 [peroxisome] => delta2-THA-CoA [peroxisome] + H2O2 [peroxisome]
   Genes: ACOX3

98. (No1) (HMR_2511No1)
   delta2-THA-CoA [peroxisome] + H2O [peroxisome] + 1.5288e-07 prot_P40939 [extracellular] + 1.5288e-07 prot_Q08426 [extracellular] + 1.5288e-07 prot_O75521 [extracellular] + 1.5288e-07 prot_P42126 [extracellular] => 3-hydroxy-THA-CoA [peroxisome]
   Genes: HADHA and EHHADH and ECI1 and ECI2

99. (No1) (HMR_2512No1)
   3-hydroxy-THA-CoA [peroxisome] + NAD+ [peroxisome] + 1.5288e-07 prot_Q08426 [extracellular] + 1.5288e-07 prot_P09110 [extracellular] + 1.5288e-07 prot_P51659 [extracellular] => 3-keto-THA-CoA [peroxisome] + H+ [peroxisome] + NADH [peroxisome]
   Genes: ACAA1 and EHHADH and HSD17B4

100. (No1) (HMR_2513No1)
   3-keto-THA-CoA [peroxisome] + CoA [peroxisome] + 1.8769e-05 prot_P09110 [extracellular] + 1.8769e-05 prot_Q9ULV0 [extracellular] => (4Z,7Z,10Z,13Z,16Z,19Z)-docosahexaenoyl-CoA [peroxisome] + acetyl-CoA [peroxisome]
   Genes: ACAA1 and MYO5B

101. (No2) (HMR_2510No2)
   pmet_HMR_2510 [peroxisome] + 12.8601 prot_Q15067 [extracellular] => delta2-THA-CoA [peroxisome] + H2O2 [peroxisome]
   Genes: ACOX1

102. (arm) (arm_HMR_2530)
   H+ + linolenoyl-CoA + malonyl-CoA => pmet_HMR_2530  (cytosol)
   Genes: ELOVL5 or ELOVL1 or ELOVL7 or ELOVL6 or ELOVL2

103. (No1) (HMR_2530No1)
   0.00010288 prot_Q9NYP7 [extracellular] + pmet_HMR_2530 [cytosol] => 3-oxoeicosa-cis,cis,cis-11,14,17-trienoyl-CoA [cytosol] + CO2 [cytosol] + CoA [cytosol]
   Genes: ELOVL5

104. (No1) (HMR_2533No1)
   3-oxoeicosa-cis,cis,cis-11,14,17-trienoyl-CoA [cytosol] + H+ [cytosol] + NADPH [cytosol] + 4.7893e-05 prot_Q53GQ0 [extracellular] => (3S)-hydroxy-eicosa-cis,cis,cis-11,14,17-trienoyl-CoA [cytosol] + NADP+ [cytosol]
   Genes: HSD17B12

105. (arm) (arm_HMR_2535)
   (3S)-hydroxy-eicosa-cis,cis,cis-11,14,17-trienoyl-CoA => pmet_HMR_2535  (cytosol)
   Genes: HACD3 or HIGD2A or HACD1 or HACD2

106. (No1) (HMR_2535No1)
   6.6138e-11 prot_Q9P035 [extracellular] + pmet_HMR_2535 [cytosol] => H2O [cytosol] + trans,cis,cis,cis-2,11,14,17-eicosatetraenoyl-CoA [cytosol]
   Genes: HACD3

107. (No1) (HMR_2537No1)
   H+ [cytosol] + NADPH [cytosol] + trans,cis,cis,cis-2,11,14,17-eicosatetraenoyl-CoA [cytosol] + 0.0016244 prot_Q9NZ01 [extracellular] => (11Z,14Z,17Z)-eicosatrienoyl-CoA [cytosol] + NADP+ [cytosol]
   Genes: TECR

108. (arm) (arm_HMR_2540)
   (11Z,14Z,17Z)-eicosatrienoyl-CoA + H+ + malonyl-CoA => pmet_HMR_2540  (cytosol)
   Genes: ELOVL5 or ELOVL1 or ELOVL7 or ELOVL6 or ELOVL2

109. (No1) (HMR_2540No1)
   0.00010288 prot_Q9NYP7 [extracellular] + pmet_HMR_2540 [cytosol] => 3-oxo-docosa-13,16,19-all-cis-trienoyl-CoA [cytosol] + CO2 [cytosol] + CoA [cytosol]
   Genes: ELOVL5

110. (No1) (HMR_2541No1)
   3-oxo-docosa-13,16,19-all-cis-trienoyl-CoA [cytosol] + H+ [cytosol] + NADPH [cytosol] + 4.7893e-05 prot_Q53GQ0 [extracellular] => 3(S)-hydroxy-docosa-13,16,19-all-cis-trienoyl-CoA [cytosol] + NADP+ [cytosol]
   Genes: HSD17B12

111. (arm) (arm_HMR_2542)
   3(S)-hydroxy-docosa-13,16,19-all-cis-trienoyl-CoA => pmet_HMR_2542  (cytosol)
   Genes: HACD3 or HIGD2A or HACD1 or HACD2

112. (No1) (HMR_2542No1)
   6.6138e-11 prot_Q9P035 [extracellular] + pmet_HMR_2542 [cytosol] => H2O [cytosol] + trans,cis,cis,cis-2,13,16,19-docosatetraenoyl-CoA [cytosol]
   Genes: HACD3

113. (No1) (HMR_2543No1)
   H+ [cytosol] + NADPH [cytosol] + trans,cis,cis,cis-2,13,16,19-docosatetraenoyl-CoA [cytosol] + 0.0016244 prot_Q9NZ01 [extracellular] => 13,16,19-docosatrienoyl-CoA [cytosol] + NADP+ [cytosol]
   Genes: TECR

114. (No2) (HMR_2542No2)
   6.6138e-11 prot_Q9BW72 [extracellular] + pmet_HMR_2542 [cytosol] => H2O [cytosol] + trans,cis,cis,cis-2,13,16,19-docosatetraenoyl-CoA [cytosol]
   Genes: HIGD2A

115. (No3) (HMR_2542No3)
   6.6138e-11 prot_B0YJ81 [extracellular] + pmet_HMR_2542 [cytosol] => H2O [cytosol] + trans,cis,cis,cis-2,13,16,19-docosatetraenoyl-CoA [cytosol]
   Genes: HACD1

116. (No4) (HMR_2542No4)
   6.6138e-11 prot_Q6Y1H2 [extracellular] + pmet_HMR_2542 [cytosol] => H2O [cytosol] + trans,cis,cis,cis-2,13,16,19-docosatetraenoyl-CoA [cytosol]
   Genes: HACD2

117. (No2) (HMR_2540No2)
   0.00010288 prot_Q9BW60 [extracellular] + pmet_HMR_2540 [cytosol] => 3-oxo-docosa-13,16,19-all-cis-trienoyl-CoA [cytosol] + CO2 [cytosol] + CoA [cytosol]
   Genes: ELOVL1

118. (No3) (HMR_2540No3)
   0.00010288 prot_A1L3X0 [extracellular] + pmet_HMR_2540 [cytosol] => 3-oxo-docosa-13,16,19-all-cis-trienoyl-CoA [cytosol] + CO2 [cytosol] + CoA [cytosol]
   Genes: ELOVL7

119. (No4) (HMR_2540No4)
   0.00010288 prot_Q9H5J4 [extracellular] + pmet_HMR_2540 [cytosol] => 3-oxo-docosa-13,16,19-all-cis-trienoyl-CoA [cytosol] + CO2 [cytosol] + CoA [cytosol]
   Genes: ELOVL6

120. (No5) (HMR_2540No5)
   0.00010288 prot_Q9NXB9 [extracellular] + pmet_HMR_2540 [cytosol] => 3-oxo-docosa-13,16,19-all-cis-trienoyl-CoA [cytosol] + CO2 [cytosol] + CoA [cytosol]
   Genes: ELOVL2

121. (No2) (HMR_2535No2)
   6.6138e-11 prot_Q9BW72 [extracellular] + pmet_HMR_2535 [cytosol] => H2O [cytosol] + trans,cis,cis,cis-2,11,14,17-eicosatetraenoyl-CoA [cytosol]
   Genes: HIGD2A

122. (No3) (HMR_2535No3)
   6.6138e-11 prot_B0YJ81 [extracellular] + pmet_HMR_2535 [cytosol] => H2O [cytosol] + trans,cis,cis,cis-2,11,14,17-eicosatetraenoyl-CoA [cytosol]
   Genes: HACD1

123. (No4) (HMR_2535No4)
   6.6138e-11 prot_Q6Y1H2 [extracellular] + pmet_HMR_2535 [cytosol] => H2O [cytosol] + trans,cis,cis,cis-2,11,14,17-eicosatetraenoyl-CoA [cytosol]
   Genes: HACD2

124. (No2) (HMR_2530No2)
   0.00010288 prot_Q9BW60 [extracellular] + pmet_HMR_2530 [cytosol] => 3-oxoeicosa-cis,cis,cis-11,14,17-trienoyl-CoA [cytosol] + CO2 [cytosol] + CoA [cytosol]
   Genes: ELOVL1

125. (No3) (HMR_2530No3)
   0.00010288 prot_A1L3X0 [extracellular] + pmet_HMR_2530 [cytosol] => 3-oxoeicosa-cis,cis,cis-11,14,17-trienoyl-CoA [cytosol] + CO2 [cytosol] + CoA [cytosol]
   Genes: ELOVL7

126. (No4) (HMR_2530No4)
   0.00010288 prot_Q9H5J4 [extracellular] + pmet_HMR_2530 [cytosol] => 3-oxoeicosa-cis,cis,cis-11,14,17-trienoyl-CoA [cytosol] + CO2 [cytosol] + CoA [cytosol]
   Genes: ELOVL6

127. (No5) (HMR_2530No5)
   0.00010288 prot_Q9NXB9 [extracellular] + pmet_HMR_2530 [cytosol] => 3-oxoeicosa-cis,cis,cis-11,14,17-trienoyl-CoA [cytosol] + CO2 [cytosol] + CoA [cytosol]
   Genes: ELOVL2

128. (No1) (HMR_2544No1)
   EPA [cytosol] + O2 [cytosol] + 0.034722 prot_P09917 [extracellular] => 5(S)-HpEPE [cytosol]
   Genes: ALOX5

129. (reversible) (HMR_2545_REV)
   5(S)-HpEPE + 2 H+ => 5(S)-HEPE + H2O  (cytosol)

130. HMR_2545
   5(S)-HEPE + H2O => 5(S)-HpEPE + 2 H+  (cytosol)

131. (arm) (arm_HMR_2546)
   5(S)-HEPE + NADP+ => pmet_HMR_2546  (cytosol)
   Genes: DHRS4 or CBR1 or CBR3

132. (No1) (HMR_2546No1)
   pmet_HMR_2546 [cytosol] + 1.1431e-06 prot_Q9BTZ2 [extracellular] => 5-oxo-EPE [cytosol] + H+ [cytosol] + NADPH [cytosol]
   Genes: DHRS4

133. (reversible) (arm) (arm_HMR_2546_REV)
   5-oxo-EPE + H+ + NADPH => pmet_HMR_2546_REV  (cytosol)
   Genes: DHRS4 or CBR1 or CBR3

134. (reversible) (No1) (HMR_2546_REVNo1)
   1.5518e-06 prot_Q9BTZ2 [extracellular] + pmet_HMR_2546_REV [cytosol] => 5(S)-HEPE [cytosol] + NADP+ [cytosol]
   Genes: DHRS4

135. (reversible) (No2) (HMR_2546_REVNo2)
   1.5518e-06 prot_P16152 [extracellular] + pmet_HMR_2546_REV [cytosol] => 5(S)-HEPE [cytosol] + NADP+ [cytosol]
   Genes: CBR1

136. (reversible) (No3) (HMR_2546_REVNo3)
   1.5518e-06 prot_O75828 [extracellular] + pmet_HMR_2546_REV [cytosol] => 5(S)-HEPE [cytosol] + NADP+ [cytosol]
   Genes: CBR3

137. (No2) (HMR_2546No2)
   pmet_HMR_2546 [cytosol] + 1.1431e-06 prot_P16152 [extracellular] => 5-oxo-EPE [cytosol] + H+ [cytosol] + NADPH [cytosol]
   Genes: CBR1

138. (No3) (HMR_2546No3)
   pmet_HMR_2546 [cytosol] + 1.1431e-06 prot_O75828 [extracellular] => 5-oxo-EPE [cytosol] + H+ [cytosol] + NADPH [cytosol]
   Genes: CBR3

139. (No1) (HMR_2561No1)
   15(R)-HEPE [cytosol] + O2 [cytosol] + 0.034722 prot_P09917 [extracellular] => 5(S),6(S)-epoxy-15(R)-HEPE [cytosol] + H2O [cytosol]
   Genes: ALOX5

140. (arm) (arm_HMR_2562)
   5(S),6(S)-epoxy-15(R)-HEPE + H2O => pmet_HMR_2562  (cytosol)
   Genes: EPHX2 or EPHX1

141. (No1) (HMR_2562No1)
   5.5556e-05 prot_P34913 [extracellular] + pmet_HMR_2562 [cytosol] => 15-epi-lipoxin B5 [cytosol]
   Genes: EPHX2

142. (No2) (HMR_2562No2)
   0.00020745 prot_P07099 [extracellular] + pmet_HMR_2562 [cytosol] => 15-epi-lipoxin B5 [cytosol]
   Genes: EPHX1

143. (arm) (arm_HMR_2563)
   5(S),6(S)-epoxy-15(R)-HEPE + H2O => pmet_HMR_2563  (cytosol)
   Genes: EPHX2 or EPHX1

144. (No1) (HMR_2563No1)
   5.5556e-05 prot_P34913 [extracellular] + pmet_HMR_2563 [cytosol] => 15-epi-lipoxin A5 [cytosol]
   Genes: EPHX2

145. (No2) (HMR_2563No2)
   0.00020745 prot_P07099 [extracellular] + pmet_HMR_2563 [cytosol] => 15-epi-lipoxin A5 [cytosol]
   Genes: EPHX1

146. (No1) (HMR_2570No1)
   EPA [endoplasmic reticulum] + O2 [endoplasmic reticulum] + 5.2659e-08 prot_P23219 [extracellular] => 15(R)-HpEPE [endoplasmic reticulum]
   Genes: PTGS1

147. (reversible) (HMR_2571_REV)
   15(R)-HpEPE + 2 H+ => 15(R)-HEPE + H2O  (endoplasmic reticulum)

148. HMR 2571 (HMR_2571)
   15(R)-HEPE + H2O => 15(R)-HpEPE + 2 H+  (endoplasmic reticulum)

149. (No1) (HMR_2572No1)
   15(R)-HEPE [endoplasmic reticulum] + O2 [endoplasmic reticulum] + 0.034722 prot_P09917 [extracellular] => 5(S),6(S)-epoxy-15(R)-HEPE [endoplasmic reticulum] + H2O [endoplasmic reticulum]
   Genes: ALOX5

150. (arm) (arm_HMR_2573)
   5(S),6(S)-epoxy-15(R)-HEPE + H2O => pmet_HMR_2573  (endoplasmic reticulum)
   Genes: EPHX2 or EPHX1

151. (No1) (HMR_2573No1)
   5.5556e-05 prot_P34913 [extracellular] + pmet_HMR_2573 [endoplasmic reticulum] => 15-epi-lipoxin A5 [endoplasmic reticulum]
   Genes: EPHX2

152. (No2) (HMR_2573No2)
   0.00020745 prot_P07099 [extracellular] + pmet_HMR_2573 [endoplasmic reticulum] => 15-epi-lipoxin A5 [endoplasmic reticulum]
   Genes: EPHX1

153. (arm) (arm_HMR_2574)
   5(S),6(S)-epoxy-15(R)-HEPE + H2O => pmet_HMR_2574  (endoplasmic reticulum)
   Genes: EPHX2 or EPHX1

154. (No1) (HMR_2574No1)
   5.5556e-05 prot_P34913 [extracellular] + pmet_HMR_2574 [endoplasmic reticulum] => 15-epi-lipoxin B5 [endoplasmic reticulum]
   Genes: EPHX2

155. (No2) (HMR_2574No2)
   0.00020745 prot_P07099 [extracellular] + pmet_HMR_2574 [endoplasmic reticulum] => 15-epi-lipoxin B5 [endoplasmic reticulum]
   Genes: EPHX1

156. (No1) (HMR_2576No1)
   EPA [peroxisome] + O2 [peroxisome] + 5.2659e-08 prot_P23219 [extracellular] => 15(R)-HpEPE [peroxisome]
   Genes: PTGS1

157. (reversible) (HMR_2577_REV)
   15(R)-HpEPE + 2 H+ => 15(R)-HEPE + H2O  (peroxisome)

158. HMR_2577
   15(R)-HEPE + H2O => 15(R)-HpEPE + 2 H+  (peroxisome)

159. (No1) (HMR_2578No1)
   15(R)-HEPE [peroxisome] + O2 [peroxisome] + 0.034722 prot_P09917 [extracellular] => 5(S),6(S)-epoxy-15(R)-HEPE [peroxisome] + H2O [peroxisome]
   Genes: ALOX5

160. (arm) (arm_HMR_2579)
   5(S),6(S)-epoxy-15(R)-HEPE + H2O => pmet_HMR_2579  (peroxisome)
   Genes: EPHX2 or EPHX1

161. (No1) (HMR_2579No1)
   5.5556e-05 prot_P34913 [extracellular] + pmet_HMR_2579 [peroxisome] => 15-epi-lipoxin A5 [peroxisome]
   Genes: EPHX2

162. (No2) (HMR_2579No2)
   0.00020745 prot_P07099 [extracellular] + pmet_HMR_2579 [peroxisome] => 15-epi-lipoxin A5 [peroxisome]
   Genes: EPHX1

163. (arm) (arm_HMR_2580)
   5(S),6(S)-epoxy-15(R)-HEPE + H2O => pmet_HMR_2580  (peroxisome)
   Genes: EPHX2 or EPHX1

164. (No1) (HMR_2580No1)
   5.5556e-05 prot_P34913 [extracellular] + pmet_HMR_2580 [peroxisome] => 15-epi-lipoxin B5 [peroxisome]
   Genes: EPHX2

165. (No2) (HMR_2580No2)
   0.00020745 prot_P07099 [extracellular] + pmet_HMR_2580 [peroxisome] => 15-epi-lipoxin B5 [peroxisome]
   Genes: EPHX1

166. (arm) (arm_HMR_2548)
   5(S)-HEPE + NADP+ => pmet_HMR_2548  (peroxisome)
   Genes: DHRS4 or CBR1 or CBR3

167. (No1) (HMR_2548No1)
   1.1431e-06 prot_Q9BTZ2 [extracellular] + pmet_HMR_2548 [peroxisome] => 5-oxo-EPE [peroxisome] + H+ [peroxisome] + NADPH [peroxisome]
   Genes: DHRS4

168. (reversible) (arm) (arm_HMR_2548_REV)
   5-oxo-EPE + H+ + NADPH => pmet_HMR_2548_REV  (peroxisome)
   Genes: DHRS4 or CBR1 or CBR3

169. (reversible) (No1) (HMR_2548_REVNo1)
   1.5518e-06 prot_Q9BTZ2 [extracellular] + pmet_HMR_2548_REV [peroxisome] => 5(S)-HEPE [peroxisome] + NADP+ [peroxisome]
   Genes: DHRS4

170. (reversible) (No2) (HMR_2548_REVNo2)
   1.5518e-06 prot_P16152 [extracellular] + pmet_HMR_2548_REV [peroxisome] => 5(S)-HEPE [peroxisome] + NADP+ [peroxisome]
   Genes: CBR1

171. (reversible) (No3) (HMR_2548_REVNo3)
   1.5518e-06 prot_O75828 [extracellular] + pmet_HMR_2548_REV [peroxisome] => 5(S)-HEPE [peroxisome] + NADP+ [peroxisome]
   Genes: CBR3

172. (No2) (HMR_2548No2)
   1.1431e-06 prot_P16152 [extracellular] + pmet_HMR_2548 [peroxisome] => 5-oxo-EPE [peroxisome] + H+ [peroxisome] + NADPH [peroxisome]
   Genes: CBR1

173. (No3) (HMR_2548No3)
   1.1431e-06 prot_O75828 [extracellular] + pmet_HMR_2548 [peroxisome] => 5-oxo-EPE [peroxisome] + H+ [peroxisome] + NADPH [peroxisome]
   Genes: CBR3

174. (No1) (HMR_2551No1)
   H2O [cytosol] + leukotriene A5 [cytosol] + 0.00013355 prot_P09960 [extracellular] => leukotriene B5 [cytosol]
   Genes: LTA4H

175. (reversible) (No1) (HMR_2551_REVNo1)
   leukotriene B5 [cytosol] + 0.00013355 prot_P09960 [extracellular] => H2O [cytosol] + leukotriene A5 [cytosol]
   Genes: LTA4H

176. (No1) (HMR_2552No1)
   GSH [cytosol] + leukotriene A5 [cytosol] + 1.0684e-05 prot_Q16873 [extracellular] => leukotriene C5 [cytosol]
   Genes: LTC4S

177. (No1) (HMR_2556No1)
   H2O [cytosol] + leukotriene C5 [cytosol] + 2.4155e-07 prot_P36269 [extracellular] => glutamate [cytosol] + leukotriene D5 [cytosol]
   Genes: GGT5

178. (reversible) (No1) (HMR_2556_REVNo1)
   glutamate [cytosol] + leukotriene D5 [cytosol] + 2.4155e-07 prot_P36269 [extracellular] => H2O [cytosol] + leukotriene C5 [cytosol]
   Genes: GGT5

179. (reversible) (No1) (HMR_2552_REVNo1)
   leukotriene C5 [cytosol] + 1.0684e-05 prot_Q16873 [extracellular] => GSH [cytosol] + leukotriene A5 [cytosol]
   Genes: LTC4S